L-ornithine biosynthesis I in an organism or community that the file does not name
Subsystem of akk_GCF_018847015.1 (Zhangjyfree/fast-mic-manuscript), a genome-scale metabolic model of an organism or community that the file does not name. It holds 4 reactions and 5 genes.

- 2-Oxoglutarate + N-Acetylornithine ⇌ L-Glutamate + 2-Acetamido-5-oxopentanoate in the cytosol. N2-Acetyl-L-ornithine:2-oxoglutarate aminotransferase (EC 2.6.1.11), encoded by NZ_CP072018_1_914. KEGG R02283; MetaNetX MNXR95388.
- Acetyl-CoA + L-Glutamate → H+ + CoA + N-Acetyl-L-glutamate in the cytosol. Acetyl-CoA:L-glutamate N-acetyltransferase (EC 2.3.1.1), encoded by NZ_CP072018_1_319 or NZ_CP072018_1_957. KEGG R00259; MetaNetX MNXR95259.
- ATP + N-Acetyl-L-glutamate ⇌ ADP + n-acetylglutamyl-phosphate in the cytosol. ATP:N-acetyl-L-glutamate 5-phosphotransferase (EC 2.7.2.8), encoded by NZ_CP072018_1_1637. KEGG R02649; MetaNetX MNXR95256.
- Phosphate + NADP + 2-Acetamido-5-oxopentanoate ⇌ H+ + NADPH + n-acetylglutamyl-phosphate in the cytosol. N-acetyl-L-glutamate-5-semialdehyde:NADP+ 5-oxidoreductase (phosphrylating) (EC 1.2.1.38), encoded by NZ_CP072018_1_320. KEGG R03443; MetaNetX MNXR95530.

Genes: NZ_CP072018_1_319, NZ_CP072018_1_957, NZ_CP072018_1_914, NZ_CP072018_1_1637, NZ_CP072018_1_320